Arginine and proline metabolism in Faecalibacterium prausnitzii SL3/3
Subsystem of Path2Models BMID000000142355, a genome-scale metabolic model of Faecalibacterium prausnitzii SL3/3. It holds 29 reactions and 25 genes.
The model assigns no subsystems; reactions are grouped by the KEGG pathway of their KEGG reaction, so a group may be only a fragment of its pathway. Arrows are two-way because the pipeline did not curate directions.

1. 2-(Nomega-L-arginino)succinate arginine-lyase (fumarate-forming) (MNXR782_i), EC 4.3.2.1
   L-argininium(1+) + fumarate(2-) ⇌ (N(omega)-L-arginino)succinate(1-)  (intracellular)
   Genes: FPR_18290

2. L-Citrulline:L-aspartate ligase (AMP-forming) (MNXR783_i), EC 6.3.4.5
   H(+) + diphosphate(3-) + AMP + (N(omega)-L-arginino)succinate(1-) ⇌ L-citrulline zwitterion + ATP + L-aspartate(1-)  (intracellular)
   Genes: FPR_18280

3. Carbamoyl-phosphate:L-ornithine carbamoyltransferase (MNXR3940_i), EC 2.1.3.3
   H(+) + L-citrulline zwitterion + phosphate ⇌ L-ornithinium(1+) + carbamoyl phosphate(2-)  (intracellular)
   Genes: FPR_16420 or FPR_18340

4. N2-Acetyl-L-ornithine:L-glutamate N-acetyltransferase (MNXR33559_i), EC 2.3.1.35
   L-ornithinium(1+) + N-acetyl-L-glutamate(2-) ⇌ N(2)-acetyl-L-ornithine zwitterion + L-glutamate  (intracellular)
   Genes: FPR_18310

5. N2-Acetyl-L-ornithine:2-oxoglutarate aminotransferase (MNXR30610_i), EC 2.6.1.11
   2-oxoglutarate + N(2)-acetyl-L-ornithine zwitterion ⇌ 2-acetamido-5-oxopentanoate + L-glutamate  (intracellular)
   Genes: FPR_18330

6. N-acetyl-L-glutamate-5-semialdehyde:NADP+ 5-oxidoreductase (phosphrylating) (MNXR571_i), EC 1.2.1.38
   H(+) + N-acetyl-L-gamma-glutamyl phosphate(3-) + NADPH ⇌ 2-acetamido-5-oxopentanoate + NADP(+) + phosphate  (intracellular)
   Genes: FPR_18300

7. L-Glutamate:NADP+ oxidoreductase (deaminating) (MNXR33333_i), EC 1.4.1.13, 1.4.1.2, 1.4.1.3, 1.4.1.4
   H2O + NADP(+) + L-glutamate ⇌ H(+) + NH4(+) + 2-oxoglutarate + NADPH  (intracellular)
   Genes: FPR_21390 or FPR_00970 or FPR_13720 or FPR_21350 or FPR_24470

8. L-erythro-4-hydroxyglutamate:2-oxoglutarate aminotransferase (MNXR59766_i), EC 2.6.1.1, 2.6.1.23
   2-oxoglutarate + 4-hydroxy-L-glutamate(1-) ⇌ L-glutamate + D-4-hydroxy-2-oxoglutarate  (intracellular)
   Genes: FPR_00970

9. D-4-Hydroxy-2-oxoglutarate glyoxylate-lyase (MNXR56317_i), EC 4.1.1.3, 4.1.2.14, 4.1.3.16
   pyruvate + glyoxylate ⇌ D-4-hydroxy-2-oxoglutarate  (intracellular)
   Genes: FPR_24540 or FPR_25700 or FPR_30120 or FPR_14560

10. D-Aspartate:2-oxoglutarate aminotransferase (MNXR59767_i), EC 2.6.1.21
   4-hydroxy-L-glutamate(1-) + oxaloacetate ⇌ D-4-hydroxy-2-oxoglutarate + D-aspartate(1-)  (intracellular)
   Genes: FPR_00970

11. L-Glutamate:ammonia ligase (ADP-forming) (MNXR32767_i), EC 6.3.1.2
   H(+) + L-glutamine zwitterion + ADP + phosphate ⇌ NH4(+) + ATP + L-glutamate  (intracellular)
   Genes: FPR_29000 or FPR_29010

12. acetyl-CoA:L-glutamate N-acetyltransferase (MNXR30582_i), EC 2.1.4.1, 2.3.1.1
   H(+) + CoA + N-acetyl-L-glutamate(2-) ⇌ acetyl-CoA(4-) + L-glutamate  (intracellular)
   Genes: FPR_18310

13. ATP:L-glutamate 5-phosphotransferase (MNXR32778_i), EC 2.7.2.11
   ATP + L-glutamate ⇌ L-gamma-glutamyl phosphate(2-) + ADP  (intracellular)
   Genes: FPR_29490

14. L-glutamate-5-semialdehyde:NADP+ 5-oxidoreductase (phosphorylating) (MNXR2454_i), EC 1.2.1.41
   H(+) + L-gamma-glutamyl phosphate(2-) + NADPH ⇌ L-glutamic 5-semialdehyde zwitterion + NADP(+) + phosphate  (intracellular)
   Genes: FPR_29480

15. L-Proline:NADP+ 5-oxidoreductase (MNXR55820_i), EC 1.5.1.2
   2 H(+) + (S)-1-pyrroline-5-carboxylate + NADPH ⇌ L-proline + NADP(+)  (intracellular)
   Genes: FPR_29500

16. trans-4-Hydroxy-L-proline:NADP+ 5-oxidoreductase (MNXR3012_i), EC 1.5.1.12, 1.5.1.2
   H(+) + H(+) + NADPH + 1-pyrroline-3-hydroxy-5-carboxylate ⇌ NADP(+) + trans-4-hydroxy-L-proline zwitterion  (intracellular)
   Genes: FPR_29500

17. trans-4-Hydroxy-L-proline:NAD+ 5-oxidoreductase (MNXR3011_i), EC 1.5.1.12, 1.5.1.2
   H(+) + H(+) + NADH(2-) + 1-pyrroline-3-hydroxy-5-carboxylate ⇌ NAD(+) + trans-4-hydroxy-L-proline zwitterion  (intracellular)
   Genes: FPR_29500

18. trans-4-Hydroxy-L-proline:(acceptor) oxidoreductase (MNXR59472_i), EC 1.5.-.-, 1.5.1.12, 1.5.99.8
   H(+) + FADH2 + 1-pyrroline-3-hydroxy-5-carboxylate ⇌ trans-4-hydroxy-L-proline zwitterion + FAD  (intracellular)
   Genes: FPR_29500

19. L-Proline:NAD+ 5-oxidoreductase (MNXR4062_i), EC 1.5.1.2, 1.5.99.8
   H(+) + H(+) + NADH(2-) + (S)-1-pyrroline-5-carboxylate ⇌ L-proline + NAD(+)  (intracellular)
   Genes: FPR_29500

20. L-glutamate:NAD+ oxidoreductase (deaminating) (MNXR32818_i), EC 1.4.1.2, 1.4.1.3, 1.4.1.4
   H2O + NAD(+) + L-glutamate ⇌ H(+) + NADH(2-) + NH4(+) + 2-oxoglutarate  (intracellular)
   Genes: FPR_21390 or FPR_00970 or FPR_13720 or FPR_21350 or FPR_24470

21. L-Glutamine amidohydrolase (MNXR32746_i), EC 1.4.1.13, 1.4.7.1, 3.5.1.2, 3.5.1.38, 4.3.3.6, 6.3.5.4, 6.3.5.5
   H2O + L-glutamine zwitterion ⇌ NH4(+) + L-glutamate  (intracellular)
   Genes: FPR_29000 or FPR_29010

22. L-proline:(acceptor) oxidoreductase (MNXR56693_i), EC 1.5.99.8
   H(+) + AH2 + (S)-1-pyrroline-5-carboxylate ⇌ L-proline + an oxidized electron acceptor  (intracellular)
   Genes: FPR_29500

23. N2-Acetyl-L-ornithine amidohydrolase (MNXR437_i), EC 3.5.1.14, 3.5.1.16
   H2O + N(2)-acetyl-L-ornithine zwitterion ⇌ L-ornithinium(1+) + acetate  (intracellular)
   Genes: FPR_18310

24. ATP:N-acetyl-L-glutamate 5-phosphotransferase (MNXR382_i), EC 2.7.2.8
   ATP + N-acetyl-L-glutamate(2-) ⇌ N-acetyl-L-gamma-glutamyl phosphate(3-) + ADP  (intracellular)
   Genes: FPR_18320

25. Agmatine amidinohydrolase (MNXR558_i), EC 3.5.3.11
   H2O + agmatinium(2+) ⇌ urea + putrescine  (intracellular)
   Genes: FPR_20590

26. S-adenosylmethioninamine:putrescine 3-aminopropyltransferase (MNXR4892_i), EC 2.5.1.16
   H(+) + spermidine(3+) + 5'-S-methyl-5'-thioadenosine ⇌ putrescine + S-adenosylmethioninaminium  (intracellular)
   Genes: FPR_20580

27. S-adenosylmethioninamine:spermidine 3-aminopropyltransferase (MNXR4895_i), EC 2.5.1.16, 2.5.1.22
   H(+) + 5'-S-methyl-5'-thioadenosine + spermine(4+) ⇌ spermidine(3+) + S-adenosylmethioninaminium  (intracellular)
   Genes: FPR_20580

28. carboxyspermidine carboxy-lyase (spermidine-forming) (MNXR61034_i), EC 4.1.1.-, 4.1.1.96
   H(+) + carboxyspermidine ⇌ spermidine(3+) + CO(2)  (intracellular)
   Genes: FPR_20610

29. carboxynorspermidine carboxy-lyase (norspermidine-forming) (MNXR61035_i), EC 4.1.1.-, 4.1.1.96
   H(+) + carboxynorspermidine ⇌ CO(2) + bis(3-azaniumylpropyl)azanium  (intracellular)
   Genes: FPR_20610